2702.107 (emmamglass/Gardnerella_Pangenome), a genome-scale metabolic model of Gardnerella vaginalis: subsystems with one or two reactions
The model file names no subsystems; reactions are grouped by the subsystem or pathway that their identifiers have in BiGG, VMH, KEGG or MetaCyc, so a group may be only a fragment of its pathway.
Identifiers like dga:DEGR_01000 are KEGG genes, often of other species, which seem to stand in for this genome's matching genes.

Biotin metabolism
- BIOT + ATP → Biotinyl-5-AMP + PPi in the cytosol. Biotin:CoA ligase (AMP-forming) (EC 6.2.1.11, 6.3.4.10, 6.3.4.11), encoded by dga:DEGR_01000 or gvh:HMPREF9231_1192.
- Apo-[carboxylase] + Biotinyl-5-AMP ⇌ AMP + Holo-[carboxylase] + 2 H+ in the cytosol. Biotinyl-5'-AMP:apo-[carboxylase] ligase (AMP-forming) (EC 6.3.4.10, 6.3.4.11, 6.3.4.15), encoded by dga:DEGR_01000 or gvh:HMPREF9231_1192.

D-Alanine metabolism
- L-Alanine ⇌ D-Alanine in the cytosol. ALAR (EC 5.1.1.1), encoded by rrs:RoseRS_2559 or gvg:HMPREF0421_20911 or coa:DR71_1499.
- ATP + 2 D-Alanine → ADP + Phosphate + H+ + Ala-Ala in the cytosol. ALAALAr (EC 6.3.2.4), encoded by gvh:HMPREF9231_1243.

Fatty Acid Degradation
- 2 Acetyl-CoA ⇌ CoA + Acetoacetyl-CoA in the cytosol. Acetyl-Coa C-Acyltransferase, Putative / 3-Ketoacyl-Coa Thiolase, Putative (EC 2.3.1.9), encoded by gvg:HMPREF0421_21107.
- 1-Alcohol + NAD ⇌ NADH + H+ + RCHO in the cytosol. primary_alcohol:NAD+ oxidoreductase (EC 1.1.1.1, 1.1.1.71), encoded by gvg:HMPREF0421_21285 or gvg:HMPREF0421_20841.

Styrene degradation
- Acrylamide + H2O → NH3 + Acrylate in the cytosol. Acrylamidase (EC 3.5.1.4), encoded by vei:Veis_0353 or lagg:B0E33_10030.

Ascorbate and aldarate metabolism
- L-Ascorbate + Protein N-pros-phosphohistidine ⇌ L-Ascorbate 6-phosphate + Protein histidine in the cytosol. rxn07486 (EC 2.7.1.69), encoded by gvh:HMPREF9231_0676.

Citrate cycle (TCA cycle)
- L-Malate ⇌ Fumarate + H2O in the cytosol. Fumarate Hydratase (EC 4.2.1.2), encoded by ccv:CCV52592_0433.
- Succinate + Q ⇌ QH2 + Fumarate in the cytosol. Complex_II (EC 1.3.5.1), encoded by gvh:HMPREF9231_0611 or gvg:HMPREF0421_20564.

Glutathione metabolism
- R-S-Cysteinylglycine + H2O ⇌ R-S-Alanine + Glycine in the cytosol. Cytosol Aminopeptidase (EC 3.4.11.1, 3.4.11.2, 3.4.11.23), encoded by gvh:HMPREF9231_0348.
- Cys-Gly + H2O ⇌ L-Cysteine + Glycine in the cytosol. L-cysteinylglycine dipeptidase (EC 3.4.11.1, 3.4.11.2, 3.4.11.23), encoded by gvh:HMPREF9231_0348.

S-methyl-5'-thioadenosine degradation III
- H2O + H+ + 5-Methylthioadenosine ⇌ 5'-Deoxy-5'-methylthioinosine + NH3 in the cytosol. S-Methyl-5'-Thioadenosine Amidohydrolase (EC 3.5.4.31), encoded by ddl:Desdi_2652.

ribose phosphorylation
- Ribose ⇌ beta-D-Ribofuranose in the cytosol. D-Ribose Pyranase (EC 5.-.-.-, 5.4.99.-, 5.4.99.62), encoded by gvg:HMPREF0421_20201.
- ATP + beta-D-Ribofuranose ⇌ ADP + H+ + ribose-5-phosphate in the cytosol. Deoxyribokinase (EC 2.7.1.15), no gene assigned.

Steroid hormone biosynthesis
- Estrone 3-sulfate + H2O → Estrone + Sulfate + H+ in the cytosol. Estrone 3-sulfate sulfohydrolase (EC 3.1.6.1, 3.1.6.2), encoded by vir:X953_15095.

Cyanoamino acid metabolism
- H2O + (R)-Prunasin ⇌ Mandelonitrile + ALPHA-D-GLUCOSE in the cytosol. (R)-Prunasin beta-D-glucohydrolase (EC 3.2.1.118), encoded by noa:BKM31_32915 or now:GBF35_11770.
- (R)-Prunasin + ALPHA-D-GLUCOSE ⇌ (R)-Amygdalin + H2O in the cytosol. amygdalin beta-glucosidase (EC 3.2.1.117), encoded by noa:BKM31_32915 or now:GBF35_11770.

Phenylpropanoid biosynthesis
- beta-D-Glucosyl-2-coumarinate + H2O ⇌ 2-Coumarinate + beta-D-Glucose in the cytosol. Beta-D-Glucosyl-2-Coumarinate Glucohydrolase (EC 3.2.1.21), encoded by noa:BKM31_32915 or now:GBF35_11770.

Biosynthesis of ansamycins
- Aminofructose 6-phosphate + ribose-5-phosphate ⇌ Iminoerythrose 4-phosphate + Sedoheptulose7-phosphate in the cytosol. 1-deoxy-1-imino-D-erythrose 4-phosphate synthase (EC 2.2.1.1), encoded by gvg:HMPREF0421_20791.

phenazine-1-carboxylate biosynthesis
- L-Glutamine + Chorismate ⇌ 2-amino-2-deoxyisochorismic acid + L-Glutamate in the cytosol. (2S)-2-Amino-4-Deoxychorismate:L-Glutamate Aminotransferase (EC 2.6.1.86), encoded by mste:MSTE_00260.

Sulfur metabolism
- Alkanesulfonate + FMNH2 + O2 ⇌ Sulfite + RCHO + H2O + FMN in the cytosol. alkanesulfonate, reduced-FMN:oxygen oxidoreductase (EC 1.14.14.5), encoded by pam:PANA_1376.

enterobacterial common antigen biosynthesis
- UDP-N-acetylglucosamine + Undecaprenylphosphate ⇌ Undecaprenyl diphospho N-acetyl-glucosamine + UMP in the cytosol. Udp-N-Acetyl-D-Glucosamine:Undecaprenyl-Phosphate N-Acetyl-D-Glucosamine Phosphotransferase (EC 2.7.8.33), encoded by gvg:HMPREF0421_20944.

Glycosphingolipid biosynthesis - ganglio series
- GM2 + H2O ⇌ N-Acetyl-beta-D-galactosamine + GM3 in the cytosol. N-Acetyl-D-galactosaminyl-(N-acetylneuraminyl)-D-galactosyl-D- glucosylceramide N-acetylhexosaminohydrolase (EC 3.2.1.52), encoded by air:NCTC12972_01135 or acel:acsn021_26320 or vig:BKP57_05100 or gdj:Gdia_1396.

Taurine and hypotaurine metabolism
- ATP + Acetate ⇌ Acetylphosphate + ADP in the cytosol. Acetate Kinase (Ec:2.7.2.1) (EC 2.7.2.15), encoded by gvh:HMPREF9231_0976.
- Phosphate + Acetyl-CoA ⇌ CoA + Acetylphosphate in the cytosol. Acetyl-Coa:Phosphate Acetyltransferase (EC 2.3.1.8), encoded by gvh:HMPREF9231_0975.

Histidine metabolism
- imidazole acetol-phosphate + L-Glutamate ⇌ L-histidinol-phosphate + 2-Oxoglutarate in the cytosol. 5-Amino-2-oxopentanoate:2-oxoglutarate aminotransferase (EC 2.6.1.9), encoded by gvh:HMPREF9231_0222.

Caprolactam degradation
- 2-Oxepanone + H2O → 6-Hydroxyhexanoate + H+ in the cytosol. epsilon-Caprolactone lactonohydrolase (EC 3.1.1.-, 3.1.1.17), encoded by lmoi:VV02_08280.

Chloroalkane and chloroalkene degradation
- cis-3-Chloro-2-propene-1-ol + NAD ⇌ cis-3-Chloroallyl aldehyde + NADH + H+ in the cytosol. cis-3-Chloro-2-propene-1-ol:NAD+ oxidoreductase (EC 1.1.1.1), encoded by gvg:HMPREF0421_21285 or gvg:HMPREF0421_20841.
- Ethyne + H2O + ATP + H+ + Reducedferredoxin ⇌ Ethylene + ADP + Phosphate + Oxidizedferredoxin in the cytosol. Reduced Ferredoxin:Acetylene Oxidoreductase (Atp-Hydrolysing) (EC 1.18.6.1), encoded by cyp:PCC8801_1785.

Naphthalene degradation
- (2-Naphthyl)methanol + NAD ⇌ 2-Naphthaldehyde + NADH + H+ in the cytosol. Alcohol:Nad+ Oxidoreductase (EC 1.1.1.1), encoded by gvg:HMPREF0421_21285 or gvg:HMPREF0421_20841.
- 1-Naphthalenemethanol + NAD ⇌ 1-Naphthaldehyde + NADH + H+ in the cytosol. 1-Hydroxymethylnaphthalene:Nad+ Oxidoreductase (EC 1.1.1.1), encoded by gvg:HMPREF0421_21285 or gvg:HMPREF0421_20841.

Butanoate metabolism
- Butanal + NAD + CoA ⇌ NADH + H+ + Butyryl-CoA in the cytosol. butanal dehydrogenase (EC 1.2.1.10, 1.2.1.57, 1.2.1.87), encoded by gvg:HMPREF0421_21285.
- 4-Oxobutanoate + NADH + H+ ⇌ 4-Hydroxybutanoate + NAD in the cytosol. 4-Hydroxybutanoate:NAD+ oxidoreductase (EC 1.1.1.61, 1.2.1.16), encoded by gvh:HMPREF9231_0570.

lactose degradation II
- 3-Ketolactose + H2O ⇌ 3-Keto-beta-D-galactose + beta-D-Glucose in the cytosol. 3-Ketolactose Hydrolase (EC 3.2.1.23), encoded by gvh:HMPREF9231_1385 or alus:STSP2_02529 or bbp:BBPR_0482 or lrs:PX52LOC_03356.

Retinol metabolism
- Retinol + NAD ⇌ Retinal + NADH + H+ in the cytosol. Retinol Dehydrogenase (EC 1.1.1.1, 1.1.1.105), encoded by gvg:HMPREF0421_20841.

superpathway of seleno-compound metabolism
- O-Acetyl-L-serine + Selenide ⇌ Acetate + Selenocysteine in the cytosol. O3-Acetyl-L-serine acetate-lyase (adding hydrogen sulfide) (EC 2.5.1.47), encoded by pfla:Pflav_073950 or gvh:HMPREF9231_0553.

Nitrotoluene degradation
- 2,4-Diamino-6-nitrotoluene ⇌ 2,4-Diamino-6-hydroxylaminotoluene in the cytosol. rxn07824 (EC 1.12.99.6, 1.2.7.1, 1.2.99.2), encoded by cthm:CFE_0172.

Zeatin biosynthesis
- tRNA + DMAPP ⇌ tRNA containing 6-isopentenyladenosine + PPi in the cytosol. delta2-isopentenyl-diphosphate:tRNA isopentenyltransferase (EC 2.5.1.75), encoded by gvh:HMPREF9231_0969.

glycerol degradation V
- Glycerone + Phosphoenolpyruvate → Pyruvate + Glycerone-phosphate in the cytosol. Phosphoenolpyruvate:glycerone phosphotransferase (EC 2.7.1.121), encoded by labt:FIU93_29430.

cyanate degradation
- H+ + H2CO3 ⇌ H2O + CO2 in the cytosol. Carbonic acid hydro-lyase (EC 4.2.1.1), encoded by gvg:HMPREF0421_20156.

molybdenum cofactor biosynthesis
- Molybdate + 5'-O-{[({[(5aR,8R,9aR)-2-amino-4-oxo-6-sulfanyl-7-sulfido-3,5,5a,8,9a,10-hexahydro-4H-pyrano[3,2-g]pteridin-8-yl]methoxy}phosphinato)oxy]phosphinato}adenosine + H+ ⇌ Mo-molybdopterin + H2O + AMP in the cytosol. Adenylyl-Molybdopterin:Molybdate Molybdate Transferase (Amp-Forming) (EC 2.10.1.1), encoded by aai:AARI_04680 or iva:Isova_2221 or lxl:KDY119_02433.

Chlorocyclohexane and chlorobenzene degradation
- Chloroacetic acid + H2O ⇌ H+ + Cl- + Glycolate in the cytosol. Chloroacetic acid halidohydrolase (EC 3.8.1.2, 3.8.1.3), encoded by gvh:HMPREF9231_0881.

Butirosin and neomycin biosynthesis
- NADPH + FMN + H+ ⇌ NADP + FMNH2 in the cytosol. FMN reductase (EC 1.5.1.-, 1.5.1.29, 1.5.1.38), encoded by gvh:HMPREF9231_0112.

base-degraded thiamine salvage
- NH3 + Toxopyrimidine → (4-amino-2-methylpyrimidin-5-yl)methanaminium + H2O + H+ in the cytosol. 4-amino-5-aminomethyl-2-methylpyrimidine aminohydrolase (EC 3.5.99.2), encoded by gvh:HMPREF9231_0569.

Synthesis and degradation of ketone bodies
- H2O + Acetyl-CoA + Acetoacetyl-CoA → CoA + H+ + HMG-CoA in the cytosol. Hydroxymethylglutaryl Coa Synthase, Mitochondrial (EC 2.3.3.10, 4.1.3.5), encoded by gvg:HMPREF0421_21109.

archaetidylserine and archaetidylethanolamine biosynthesis
- 16 Oxidized-ferredoxins + (2S)-2,3-bis{[(3R,7R,11R)-3,7,11,15-tetramethylhexadecyl]oxy}propyl phosphate ⇌ 2,3-Bis-O-(geranylgeranyl)glycerol 1-phosphate + 16 Reduced-ferredoxins + 16 H+ in the cytosol. rxn45744_c, no gene assigned.

assimilatory sulfate reduction II
- 3 H2O + H2S + 6 Oxidized-ferredoxins ⇌ 6 H+ + Sulfite + 6 Reduced-ferredoxins in the cytosol. SULFITE-REDUCTASE-FERREDOXIN-RXN (EC 1.8.7.1), no gene assigned.

indolmycin biosynthesis
- Pyruvate + L-Tryptophan → L-Alanine in the cytosol. rxn46162_c (EC 2.6.1.99), no gene assigned.

superpathway of indole-3-acetate conjugate biosynthesis
- ATP + L-Leucine + Indoleacetate → PPi + AMP + H+ in the cytosol. rxn46381_c, no gene assigned.

superpathway of chorismate metabolism
- L-Glutamate → L-Glutamine + Chorismate in the cytosol. rxn47399_c (EC 2.6.1.85), no gene assigned.

Steroid biosynthesis
- Squalene 2,3-oxide ⇌ Cycloartenol in the cytosol. (S)-2,3-Epoxysqualene mutase (cyclizing, cycloartenol-forming) (EC 5.4.99.8), no gene assigned.

hydrogen sulfide biosynthesis II (mammalian)
- L-Cysteine ⇌ H2S + (2R)-2-azaniumyl-4-{[(2R)-2-azaniumyl-2-carboxylatoethyl]sulfanyl}butanoate in the cytosol. rxn45238_c, no gene assigned.

superpathway of coenzyme A biosynthesis III (mammals)
- ADP + H+ → ATP + PAN in the cytosol. type III pantothenate kinase (EC 2.7.1.33), no gene assigned.

lovastatin biosynthesis
- 11 NADPH + S-Adenosyl-L-methionine + Acetyl-CoA + 18 H+ + 8 Malonyl-CoA → 6 H2O + 11 NADP + 9 CoA + 8 CO2 + S-Adenosyl-homocysteine + Dihydromonacolin L in the cytosol. Acyl-Coa:Malonyl-Coa C-Acyltransferase (Decarboxylating, Oxoacyl- And Enoyl-Reducing, Thioester-Hydrolysing) (EC 2.3.1.161), no gene assigned.

hydrogen production I
- NAD + 2 H2 + 2 Oxidized-ferredoxins ⇌ NADH + 3 H+ + 2 Reduced-ferredoxins in the cytosol. bifurcating [FeFe] hydrogenase (EC 1.12.1.4), no gene assigned.

iron reduction and absorption
- 2 Fe2+ [extracellular] ⇌ 2 Fe2+ [cytosol]. RXN-9458.ce, no gene assigned.

nitrogen fixation I (ferredoxin)
- 16 H2O + 16 ATP + N2 + 8 Reduced-ferredoxins ⇌ 16 ADP + 16 Phosphate + 2 NH3 + 6 H+ + H2 + 8 Oxidized-ferredoxins in the cytosol. NITROGENASE-RXN (EC 1.18.6.1), no gene assigned.

6'-dechloromelleolide F biosynthesis
- Acetyl-CoA + 3 H+ + 3 Malonyl-CoA + ACP ⇌ H2O + 4 CoA + 3 CO2 in the cytosol. rxn43925_c, no gene assigned.